Primary bile acid biosynthesis in Nocardia farcinica (strain IFM 10152)
Subsystem of Path2Models BMID000000141699, a genome-scale metabolic model of Nocardia farcinica (strain IFM 10152). It holds 2 reactions and 1 gene.
The model assigns no subsystems; reactions are grouped by the KEGG pathway of their KEGG reaction, so a group may be only a fragment of its pathway. Arrows are two-way because the pipeline did not curate directions.

reaction | equation | compartment | EC | gene rule | PMID
3alpha,7alpha-dihydroxy-5beta-cholestanoyl-CoA 25-epimerase | (25R)-3alpha,7alpha-dihydroxy-5beta-cholestan-26-oyl-CoA(4-) <-> (25S)-3α,7α-dihydroxy-5β-cholestanoyl-CoA | intracellular | 5.1.99.4 | NFA_RS26630 [nfa53650] | -
3alpha,7alpha,12alpha-trihydroxy-5beta-cholestan-26-oyl-CoA 25-epimerase | (25R)-3alpha,7alpha,12alpha-trihydroxy-5beta-cholestan-26-oyl-CoA(4-) <-> (25S)-3α,7α,12α-trihydroxy-5β-cholestanoyl-CoA | intracellular | 5.1.99.4 | NFA_RS26630 [nfa53650] | -